Skeletal Muscle ['T1(81461)'] (ACabbia/tissueModels-distance): Arachidonic acid metabolism
Organism: an organism or community that the file does not name
12 reactions and 7 genes.
The model file names no subsystems; reactions are grouped by the subsystem or pathway that their identifiers have in BiGG, VMH, KEGG or MetaCyc, so a group may be only a fragment of its pathway.

1. RE1952
   5(S),6(S)-epoxy-15(R)-hydroxyeicosatetraenoate + H2O <-> 15-epi-lipoxin A4  (endoplasmic reticulum)
   Genes: HGNC:3401

2. RE1956
   5(S),6(S)-epoxy-15(R)-hydroxyeicosatetraenoate + H2O <-> 15-epi-lipoxin B4  (endoplasmic reticulum)
   Genes: HGNC:3401

3. RE3038
   5(S),6(S)-epoxy-15(S)-hydroxy-7E,9E,11Z,13E-eicosatetraenoic acid anion + H2O <-> lipoxin B4  (endoplasmic reticulum)
   Genes: HGNC:3401

4. RE3040
   5(S),6(S)-epoxy-15(S)-hydroxy-7E,9E,11Z,13E-eicosatetraenoic acid anion + H2O <-> lipoxin A4  (endoplasmic reticulum)
   Genes: HGNC:3401

5. RE3470
   leukotriene B4(1-) + NADP(3-) <-> 5-oxo-12(S)-hydroxy-eicosa-6E,8Z,10E,14Z-tetraenoate + H+ + NADPH(4-)  (mitochondrion)
   Genes: HGNC:16985

6. RE3476
   5(S)-HETE + NADP(3-) <-> 5-oxo-(6E,8Z,11Z,14Z)-eicosatetraenoic acid + H+ + NADPH(4-)  (mitochondrion)
   Genes: HGNC:16985

7. RE3470
   leukotriene B4(1-) + NADP(3-) <-> 5-oxo-12(S)-hydroxy-eicosa-6E,8Z,10E,14Z-tetraenoate + H+ + NADPH(4-)  (peroxisome)
   Genes: HGNC:16985

8. RE3476
   5(S)-HETE + NADP(3-) <-> 5-oxo-(6E,8Z,11Z,14Z)-eicosatetraenoic acid + H+ + NADPH(4-)  (peroxisome)
   Genes: HGNC:16985

9. RE3519, EC 3.3.2.7
   (5Z,9E,14Z)-(8xi,11R,12S)-11,12-epoxy-8-hydroxyicosa-5,9,14-trienoate + H2O <-> (5Z,9E,12S,14Z)-8,11,12-trihydroxyicosa-5,9,14-trienoate  (endoplasmic reticulum)
   Genes: HGNC:3401

10. RE3521
   (5Z,9E,14Z)-(8xi,11R,12S)-11,12-epoxy-8-hydroxyicosa-5,9,14-trienoate + glutathionate(1-) <-> hepoxilin A3-C  (mitochondrion)
   Genes: HGNC:16906 or HGNC:4643 or HGNC:7061

11. RE3521
   (5Z,9E,14Z)-(8xi,11R,12S)-11,12-epoxy-8-hydroxyicosa-5,9,14-trienoate + glutathionate(1-) <-> hepoxilin A3-C  (endoplasmic reticulum)
   Genes: HGNC:7061 or HGNC:7063 or HGNC:7064

12. RE3521
   (5Z,9E,14Z)-(8xi,11R,12S)-11,12-epoxy-8-hydroxyicosa-5,9,14-trienoate + glutathionate(1-) <-> hepoxilin A3-C  (peroxisome)
   Genes: HGNC:16906

Genes: HGNC:3401, HGNC:16985, HGNC:16906, HGNC:4643, HGNC:7061, HGNC:7063, HGNC:7064